Histidine metabolism in Listeria monocytogenes serotype 1/2a str. 10-1047
Subsystem of 1196190.3 (emmamglass/PATHGENN), a genome-scale metabolic model of Listeria monocytogenes serotype 1/2a str. 10-1047. It holds 11 reactions and 13 genes.
The model file names no subsystems; reactions are grouped by the subsystem or pathway that their identifiers have in BiGG, VMH, KEGG or MetaCyc, so a group may be only a fragment of its pathway.
The model names genes by KEGG entries, such as lmn:LM5578_0597. These are probably homologs, not this organism's own genes.

1. Phosphoribosyladenosine Triphosphate:Pyrophosphate Phosphoribosyltransferase (rxn19213_c), EC 2.4.2.17
   ATP + PRPP → PPi + H+ + Phosphoribosyl-ATP  (cytosol)
   Genes: lmn:LM5578_0597 or lmo:lmo0568

2. Phosphoribosyl-Atp Pyrophosphatase (rxn19898_c), EC 3.6.1.31
   Phosphoribosyl-ATP + H2O → PPi + 2 H+ + Phosphoribosyl-AMP  (cytosol)
   Genes: lmo:lmo0561

3. 1-(5-phospho-D-ribosyl)-AMP 1,6-hydrolase (rxn30697_c), EC 3.5.4.19
   Phosphoribosyl-AMP + H2O ⇌ phosphoribosylformiminoaicar-phosphate  (cytosol)
   Genes: lmo:lmo0562

4. 1-(5-Phosphoribosyl)-5-[(5-Phosphoribosylamino)Methylideneamino]Imidazole-4-Carboxamide Ketol-Isomerase (rxn20608_c), EC 5.3.1.16
   phosphoribosylformiminoaicar-phosphate ⇌ phosphoribulosylformimino-AICAR-phosphate  (cytosol)
   Genes: lmo:lmo0564 or cbae:COR50_10460

5. GLUTAMIDOTRANS-RXN (rxn19830_c), EC 2.4.2.-, 4.1.3.-, 4.3.2.10
   L-Glutamine + phosphoribulosylformimino-AICAR-phosphate → D-erythro-imidazol-glycerol-phosphate + L-Glutamate + H+ + AICAR  (cytosol)
   Genes: lmo:lmo0565 or lmn:LM5578_0591

6. 5-Amino-2-oxopentanoate:2-oxoglutarate aminotransferase (rxn38148_c), EC 2.6.1.9
   imidazole acetol-phosphate + L-Glutamate ⇌ 2-Oxoglutarate + L-histidinol-phosphate  (cytosol)
   Genes: lmn:LM5578_2126

7. HISTIDPHOS-RXN (rxn30698_c), EC 3.1.3.15
   L-histidinol-phosphate + H2O → L-Histidinol + Phosphate  (cytosol)
   Genes: lmo:lmo0570

8. Histidinol dehydrogenase (rxn19896_c), EC 1.1.1.23
   NAD + L-Histidinol ⇌ NADH + H+ + L-Histidinal  (cytosol)
   Genes: lmo:lmo0567

9. Histidinal dehydrogenase (rxn19892_c), EC 1.1.1.23
   L-Histidinal + H2O + NAD ⇌ L-Histidine + NADH + 2 H+  (cytosol)
   Genes: lmo:lmo0567

10. D-erythro-1-(Imidazol-4-yl)glycerol 3-phosphate hydro-lyase (rxn30708_c), EC 4.2.1.19
   D-erythro-imidazol-glycerol-phosphate → H2O + imidazole acetol-phosphate  (cytosol)
   Genes: lmo:lmo0566

11. 4-imidazolone-5-propanoate amidohydrolase (rxn01642_c), EC 3.5.2.7
   4-Imidazolone-5-propanoate + H2O → N-Formimino-L-glutamate  (cytosol)
   Genes: eoc:CE10_0721